AGORA2 Escherichia coli MP021552 11: Propanoate metabolism
Organism: Escherichia coli MP021552 11
17 reactions and 33 genes.

1. 2-Hydroxybutyrate:NAD+ Oxidoreductase (2HBO), EC 1.1.1.27
   2-Hydroxybutyrate + Nicotinamide adenine dinucleotide <=> 2-Oxobutanoate + proton + Nicotinamide adenine dinucleotide - reduced  (cytosol)
   Genes: ECMP02155211_RS21780

2. 2-Oxobutanoate formate lyase (OBTFL), EC 2.3.1.54
   2-Oxobutanoate + Coenzyme A => Formate + Propanoyl-CoA  (cytosol)
   Genes: (ECMP02155211_RS06875 or ECMP02155211_RS06365 or ECMP02155211_RS19330 or ECMP02155211_RS23250) or ECMP02155211_RS19330

3. 2-Methylcitrate Synthase (MCITS), EC 2.3.3.5
   Water + Oxaloacetate + Propanoyl-CoA => 2-methylcitrate(3-) + Coenzyme A + proton  (cytosol)
   Genes: (WP_001285909.1 or ECMP02155211_RS03785) or ECMP02155211_RS23570

4. 2-methylcitrate dehydratase (MCITD), EC 4.2.1.79
   2-methylcitrate(3-) => (Z)-but-2-ene-1,2,3-tricarboxylate + Water  (cytosol)
   Genes: WP_001371961.1 or ECMP02155211_RS03790

5. 2-methylisocitrate dehydratase (MICITD), EC 4.2.1.99
   (Z)-but-2-ene-1,2,3-tricarboxylate + Water => (2S,3R)-3-hydroxybutane-1,2,3-tricarboxylate  (cytosol)

6. methylisocitrate lyase (MCITL2), EC 4.1.3.30
   (2S,3R)-3-hydroxybutane-1,2,3-tricarboxylate <=> Pyruvate + Succinate  (cytosol)
   Genes: WP_000052202.1 or ECMP02155211_RS03780

7. Malonyl CoA pyruvate carboxytransferase (MALCOAPYRCT)
   Malonyl-CoA + Pyruvate <=> Acetyl-CoA + Oxaloacetate  (cytosol)
   Genes: ECMP02155211_RS24945

8. S 2 Methyl 3 oxopropanoyl CoA pyruvate carboxyltransferase (PYRCT)
   (S)-methylmalonyl-CoA(5-) + Pyruvate <=> Oxaloacetate + Propanoyl-CoA  (cytosol)
   Genes: ECMP02155211_RS24945

9. Propanoyl-CoA:acetyl-CoA C-acyltransferase (PPCOACAT)
   choloyl-CoA(4-) + Propanoyl-CoA <=> 3alpha,7alpha,12alpha-trihydroxy-24-oxo-5beta-cholestan-26-oyl-CoA(4-) + Coenzyme A  (cytosol)
   Genes: WP_001361018.1 or ECMP02155211_RS03830

10. Phosphate acetyltransferase (PTA2), EC 2.3.1.8
   hydrogenphosphate + Propanoyl-CoA => Coenzyme A + Propanoyl phosphate  (cytosol)
   Genes: WP_000086722.1 or ECMP02155211_RS15210

11. Propionate kinase (PPAKr), EC 2.7.2.1
   ADP + Propanoyl phosphate <=> ATP + Propionate  (cytosol)
   Genes: (WP_000095707.1 or ECMP02155211_RS15205 or ECMP02155211_RS19335) or (WP_001297162.1 or ECMP02155211_RS19335) or (ECMP02155211_RS19335 or WP_001297162.1)

12. Acetate Coenzyme A Ligase (ADP-Forming) (ACCOAL), EC 6.2.1.13
   ATP + Coenzyme A + Propionate => ADP + hydrogenphosphate + Propanoyl-CoA  (cytosol)
   Genes: (WP_000078239.1 or ECMP02155211_RS23930) and ECMP02155211_RS03795

13. Acetyl Coenzyme A Synthase (Propionate) (ACS2), EC 6.2.1.17
   ATP + Coenzyme A + Propionate => AMP + Propanoyl-CoA + Diphosphate  (cytosol)
   Genes: ECMP02155211_RS03795

14. 3-Hydroxypropionate Dehydrogenase (3HPPD), EC 1.1.1.59
   3-hydroxypropionate + Nicotinamide adenine dinucleotide <=> proton + 3-oxopropanoate + Nicotinamide adenine dinucleotide - reduced  (cytosol)
   Genes: ECMP02155211_RS10620

15. 3-Oxopropanoate:NADP+ oxidoreductase (decarboxylating, CoA-acetylating) (MMSAD5)
   Coenzyme A + 3-oxopropanoate + Nicotinamide adenine dinucleotide phosphate <=> proton + Malonyl-CoA + Nicotinamide adenine dinucleotide phosphate - reduced  (cytosol)
   Genes: WP_001374335.1 or WP_000799956.1 or ECMP02155211_RS20820

16. Acetoacetyl Coenzyme A:Acetate Coa-Transferase (AACOAT), EC 6.2.1.16
   Acetoacetate + ATP + Coenzyme A => Acetoacetyl-CoA + AMP + Diphosphate  (cytosol)
   Genes: unknown gene and (ECMP02155211_RS12600 or ECMP02155211_RS18565 or WP_032181071.1)

17. Methylmalonyl-CoA mutase (MMM2r), EC 5.4.99.2
   Succinyl-CoA <=> (R)-methylmalonyl-CoA(5-)  (cytosol)
   Genes: WP_000064242.1 or ECMP02155211_RS18205

Genes: ECMP02155211_RS21780, ECMP02155211_RS10620, ECMP02155211_RS12600, ECMP02155211_RS18565, WP_032181071.1, WP_000078239.1, ECMP02155211_RS23930, ECMP02155211_RS03795, ECMP02155211_RS24945, WP_001371961.1, ECMP02155211_RS03790, WP_000052202.1, ECMP02155211_RS03780, WP_001285909.1, ECMP02155211_RS03785, ECMP02155211_RS23570, WP_000064242.1, ECMP02155211_RS18205, WP_001374335.1, WP_000799956.1, ECMP02155211_RS20820, ECMP02155211_RS06875, ECMP02155211_RS06365, ECMP02155211_RS19330, ECMP02155211_RS23250, WP_000095707.1, ECMP02155211_RS15205, ECMP02155211_RS19335, WP_001297162.1, WP_001361018.1, ECMP02155211_RS03830, WP_000086722.1, ECMP02155211_RS15210